# Cardiolipin Biosynthesis CL(i-12:0/a-13:0/i-13:0/i-17:0)[rac] (SMP0542154)

Organism: Bos taurus
Category: Metabolite Pathway / Metabolic
Propagated by homology from SMP0357010

## Description
Cardiolipin (CL) is an important component of the inner mitochondrial membrane where it constitutes about 20% of the total lipid composition. It is essential for the optimal function of numerous enzymes that are involved in mitochondrial energy metabolism (Wikipedia). Cardiolipin biosynthesis occurs mainly in the mitochondria, but there also exists an alternative synthesis route for CDP-diacylglycerol that takes place in the endoplasmic reticulum. This second route may supplement this pathway. All membrane-localized enzymes are coloured dark green in the image. First, dihydroxyacetone phosphate (or glycerone phosphate) from glycolysis is used by the cytosolic enzyme glycerol-3-phosphate dehydrogenase [NAD(+)] to synthesize sn-glycerol 3-phosphate. Second, the mitochondrial outer membrane enzyme glycerol-3-phosphate acyltransferase esterifies an acyl-group to the sn-1 position of sn-glycerol 3-phosphate to form 1-acyl-sn-glycerol 3-phosphate (lysophosphatidic acid or LPA). Third, the enzyme 1-acyl-sn-glycerol-3-phosphate acyltransferase converts LPA into phosphatidic acid (PA or 1,2-diacyl-sn-glycerol 3-phosphate) by esterifying an acyl-group to the sn-2 position of the glycerol backbone. PA is then transferred to the inner mitochondrial membrane to continue cardiolipin synthesis. Fourth, magnesium-dependent phosphatidate cytidylyltransferase catalyzes the conversion of PA into CDP-diacylglycerol. Fifth, CDP-diacylglycerol--glycerol-3-phosphate 3-phosphatidyltransferase synthesizes phosphatidylglycerophosphate (PGP). Sixth, phosphatidylglycerophosphatase and protein-tyrosine phosphatase dephosphorylates PGP to form phosphatidylglycerol (PG). Last, cardiolipin synthase catalyzes the synthesis of cardiolipin by transferring a phosphatidyl group from a second CDP-diacylglycerol to PG. It requires a divalent metal cation cofactor.

## Metabolites
Anteisotridecanoyl-CoA; CDP-DG(i-12:0/a-13:0); CDP-DG(i-13:0/i-17:0); Coenzyme A; Cytidine monophosphate; Cytidine triphosphate; Dihydroxyacetone phosphate; Glycerol 3-phosphate; Hydrogen Ion; Isododecanoyl-CoA; LysoPA(i-12:0/0:0); NAD; NADH; PA(i-12:0/a-13:0); PG(16:0/16:0); PGP(i-12:0/a-13:0); Phosphate; Pyrophosphate; Water

## References
PMID 16305752, PMID 16276094, PMID 19393038